Teichoic acid biosynthesis - Sphingobium fuliginis ATCC 27551
KEGG pathway sufl00552
Organism: Sphingobium fuliginis ATCC 27551 (Prokaryotes > Bacteria > Alphaproteobacteria > Sphingobium)
Derived from the reference map by orthology, which does not show that the pathway is active here.
Only part of this genome's gene assignments is listed here.
Class: Metabolism > Glycan biosynthesis and metabolism

[Reactions]
  di-trans,poly-cis-Undecaprenyl diphosphate => di-trans,poly-cis-Undecaprenyl phosphate. di-trans,poly-cis-Undecaprenyl diphosphate + H2O <=> di-trans,poly-cis-Undecaprenyl phosphate + Orthophosphate (R05627, EC 3.6.1.27). Catalysed by undecaprenyl-diphosphatase: FIL70_16805.
